Path2Models BMID000000142446: Propanoate metabolism
Organism: Corynebacterium pseudotuberculosis Cp162
9 reactions and 13 genes.
The model assigns no subsystems; reactions are grouped by the KEGG pathway of their KEGG reaction, so a group may be only a fragment of its pathway. Arrows are two-way because the pipeline did not curate directions.

1. (R)-Methylmalonyl-CoA CoA-carbonylmutase (MNXR3604_i), EC 5.4.99.2
   succinyl-CoA(5-) <-> (R)-methylmalonyl-CoA(5-)  (intracellular)
   Genes: Cp162_1063 or Cp162_1064

2. Methylmalonyl-CoA epimerase (MNXR3601_i), EC 5.1.99.1
   (R)-methylmalonyl-CoA(5-) <-> (S)-methylmalonyl-CoA(5-)  (intracellular)
   Genes: Cp162_0853

3. Propanoyl-CoA:carbon-dioxide ligase (ADP-forming) (MNXR4384_i), EC 6.4.1.3
   H(+) + (S)-methylmalonyl-CoA(5-) + ADP + phosphate <-> ATP + bicarbonate + propionyl-CoA(4-)  (intracellular)
   Genes: Cp162_0487 or Cp162_0488

4. Acetyl-CoA:carbon-dioxide ligase (ADP-forming) (MNXR358_i), EC 6.4.1.2
   H(+) + malonyl-CoA(5-) + ADP + phosphate <-> acetyl-CoA(4-) + ATP + bicarbonate  (intracellular)
   Genes: Cp162_0605 or Cp162_0477

5. propanoyl-CoA:phosphate propanoyltransferase (MNXR4501_i), EC 2.3.1.8, 2.3.1.n10
   CoA + propanoyl phosphate <-> propionyl-CoA(4-) + phosphate  (intracellular)
   Genes: Cp162_1809

6. propanoyl-CoA:formate C-propanoyltransferase (MNXR3938_i), EC 2.3.1.54
   formate + propionyl-CoA(4-) <-> CoA + 2-oxobutanoate  (intracellular)
   Genes: Cp162_0249

7. 2-Hydroxybutyrate:NAD+ oxidoreductase (MNXR96_i), EC 1.1.1.27
   H(+) + NADH(2-) + 2-oxobutanoate <-> 2-hydroxybutyrate + NAD(+)  (intracellular)
   Genes: Cp162_0300 or Cp162_1970

8. 3-Hydroxypropionyl-CoA hydro-lyase (MNXR4458_i), EC 4.2.1.116, 4.2.1.17
   H2O + acryloyl-CoA(4-) <-> 3-hydroxypropanoyl-CoA(4-)  (intracellular)
   Genes: Cp162_0610

9. ATP:propanoate phosphotransferase (MNXR4375_i), EC 2.7.2.1, 2.7.2.15
   ATP + propionate <-> propanoyl phosphate + ADP  (intracellular)
   Genes: Cp162_1808